Cardiolipin Biosynthesis CL(18:1(9Z)/18:1(9Z)/18:1(9Z)/22:1(13Z)) (SMP0099338, PW100361)

Organism: Drosophila melanogaster
Category: Metabolite Pathway / Metabolic

Summary:
Cardiolipin (CL) is an important component of the inner mitochondrial membrane where it constitutes about 20% of the total lipid composition. It is essential for the optimal function of numerous enzymes that are involved in mitochondrial energy metabolism (Wikipedia). Cardiolipin biosynthesis occurs mainly in the mitochondria, but there also exists an alternative synthesis route for CDP-diacylglycerol that takes place in the endoplasmic reticulum. This second route may supplement this pathway. All membrane-localized enzymes are coloured dark green in the image. First, dihydroxyacetone phosphate (or glycerone phosphate) from glycolysis is used by the cytosolic enzyme glycerol-3-phosphate dehydrogenase [NAD(+)] to synthesize sn-glycerol 3-phosphate. Second, the mitochondrial outer membrane enzyme glycerol-3-phosphate acyltransferase esterifies an acyl-group to the sn-1 position of sn-glycerol 3-phosphate to form 1-acyl-sn-glycerol 3-phosphate (lysophosphatidic acid or LPA). Third, the enzyme 1-acyl-sn-glycerol-3-phosphate acyltransferase converts LPA into phosphatidic acid (PA or 1,2-diacyl-sn-glycerol 3-phosphate) by esterifying an acyl-group to the sn-2 position of the glycerol backbone. PA is then transferred to the inner mitochondrial membrane to continue cardiolipin synthesis. Fourth, magnesium-dependent phosphatidate cytidylyltransferase catalyzes the conversion of PA into CDP-diacylglycerol. Fifth, CDP-diacylglycerol--glycerol-3-phosphate 3-phosphatidyltransferase synthesizes phosphatidylglycerophosphate (PGP). Sixth, phosphatidylglycerophosphatase and protein-tyrosine phosphatase dephosphorylates PGP to form phosphatidylglycerol (PG). Last, cardiolipin synthase catalyzes the synthesis of cardiolipin by transferring a phosphatidyl group from a second CDP-diacylglycerol to PG. It requires a divalent metal cation cofactor.

Reactions:
1. NADH + Dihydroxyacetone phosphate + Hydrogen Ion => NAD + Glycerol 3-phosphate; catalysed by Glycerol-3-phosphate dehydrogenase [NAD(+)], cytoplasmic (Gpdh)
2. Oleoyl-CoA + Glycerol 3-phosphate => Coenzyme A + LPA(18:1(9Z)/0:0); catalysed by BcDNA.GH07066 (mino)
3. LPA(18:1(9Z)/0:0) + Oleoyl-CoA => Coenzyme A + PA(18:1(9Z)/18:1(9Z)); catalysed by 1-acyl-sn-glycerol-3-phosphate acyltransferase (Agpat1)
4. Transport: PA(18:1(9Z)/18:1(9Z)) [Mitochondrial Outer Membrane] => PA(18:1(9Z)/18:1(9Z)) [Mitochondrial Inner Membrane]
5. Cytidine triphosphate + PA(18:1(9Z)/18:1(9Z)) => CDP-DG(18:1(9Z)/18:1(9Z)) + Pyrophosphate; catalysed by Phosphatidate cytidylyltransferase (CdsA-RA); EC 2.7.7.41
6. CDP-DG(18:1(9Z)/18:1(9Z)) + Glycerol 3-phosphate => Cytidine monophosphate + PGP(18:1(9Z)/18:1(9Z)); catalysed by CDP-diacylglycerol--glycerol-3-phosphate 3-phosphatidyltransferase (PL D); EC 2.7.8.5
7. Water + PGP(18:1(9Z)/18:1(9Z)) => PG(18:1(9Z)/18:1(9Z)) + Phosphate; catalysed by Phosphatidylglycerophosphatase and protein-tyrosine phosphatase 1 (PTPMT1)
8. CDP-DG(18:1(9Z)/22:1(13Z)) + PG(18:1(9Z)/18:1(9Z)) => Cytidine monophosphate + CL(18:1(9Z)/18:1(9Z)/18:1(9Z)/22:1(13Z)); catalysed by Probable cardiolipin synthase (CMP-forming) (CLS)

Linked pathways:
Glycolysis via Dihydroxyacetone phosphate

Proteins:
Phosphatidate cytidylyltransferase (CdsA-RA, B6IDT4); BcDNA.GH07066 (mino, Q9Y137); 1-acyl-sn-glycerol-3-phosphate acyltransferase (Agpat1, Q9VYJ4); Glycerol-3-phosphate dehydrogenase [NAD(+)], cytoplasmic (Gpdh, Q9VML0); CDP-diacylglycerol--glycerol-3-phosphate 3-phosphatidyltransferase (PL D, Q9VE36); Phosphatidylglycerophosphatase and protein-tyrosine phosphatase 1 (PTPMT1, Q9VCI6); Probable cardiolipin synthase (CMP-forming) (CLS, Q9VBN4)

Metabolites:
CDP-DG(18:1(9Z)/18:1(9Z)); CDP-DG(18:1(9Z)/22:1(13Z)); CL(18:1(9Z)/18:1(9Z)/18:1(9Z)/22:1(13Z)); Coenzyme A; Cytidine monophosphate; Cytidine triphosphate; Dihydroxyacetone phosphate; Glycerol 3-phosphate; Hydrogen Ion; LPA(18:1(9Z)/0:0); NAD; NADH; Oleoyl-CoA; PA(18:1(9Z)/18:1(9Z)); PG(18:1(9Z)/18:1(9Z)); PGP(18:1(9Z)/18:1(9Z)); Phosphate; Pyrophosphate; Water

References:
PMID 21676256, PMID 22409430, PMID 21985965, PMID 10731132, PMID 12537568, PMID 12537572